pyruvate fermentation to ethanol II in an organism or community that the file does not name
Subsystem of MGYG000315127.gff (ParkinsonLab/ChickenGIT_modeling), a genome-scale metabolic model of an organism or community that the file does not name. It holds 17 reactions and 1 gene.

reaction | equation | compartment | EC | gene rule | PMID
rxn00543_c0: Ethanol:NAD+ oxidoreductase | NAD + Ethanol <=> H+ + NADH + Acetaldehyde | cytosol | 1.1.1.1 | MGYG000315127_13_34550_35692 | -
rxn00763_c0: Glycerol:NAD+ oxidoreductase | NAD + Glycerol <=> H+ + NADH + D-Glyceraldehyde | cytosol | 1.1.1.1 | MGYG000315127_13_34550_35692 | -
rxn01530_c0: Retinol:NAD+ oxidoreductase | NAD + Retinol <=> H+ + NADH + Retinal | cytosol | 1.1.1.1 | MGYG000315127_13_34550_35692 | -
rxn01710_c0: Propane-1,3-diol:NAD+ 1-oxidoreductase | H+ + NADH + Propanal <=> NAD + Optal | cytosol | 1.1.1.202 | MGYG000315127_13_34550_35692 | -
rxn01902_c0: Phenylethylalcohol:NAD+ oxidoreductase | NAD + 2-phenylethanol <=> H+ + NADH + alpha-Tolualdehyde | cytosol | 1.1.1.1 | MGYG000315127_13_34550_35692 | -
rxn02996_c0: 4-Hydroxyphenylethanol:NAD+ oxidoreductase | NAD + Tyrosol <=> H+ + NADH + 4-Hydroxyphenylacetaldehyde | cytosol | 1.1.1.1 | MGYG000315127_13_34550_35692 | -
rxn03282_c0: rxn03282 | NAD + 5beta-Cholestane-3alpha,7alpha,26-triol <=> H+ + NADH + 3alpha,7alpha-Dihydroxy-5beta-cholestan-26-al | cytosol | 1.1.1.1 | MGYG000315127_13_34550_35692 | -
rxn03333_c0: 3,4-Dihydroxyphenylethyleneglycol:NAD+ oxidoreductase | NAD + 3,4-Dihydroxyphenylethyleneglycol <=> H+ + NADH + 3,4-Dihydroxymandelaldehyde | cytosol | 1.1.1.1 | MGYG000315127_13_34550_35692 | -
rxn03955_c0: 3-Methylbutanol:NAD(P) oxidoreductase | NAD + Isoamyl alcohol <=> H+ + NADH + 3-Methylbutanal | cytosol | 1.1.1.1 | MGYG000315127_13_34550_35692 | -
rxn04726_c0: 1-hydroxymethylnaphthalene:NAD+ oxidoreductase | NAD + 1-Naphthalenemethanol <=> H+ + NADH + 1-Naphthaldehyde | cytosol | 1.1.1.1 | MGYG000315127_13_34550_35692 | -
rxn04736_c0: (2-naphthyl)methanol:NAD+ oxidoreductase | NAD + (2-Naphthyl)methanol <=> H+ + NADH + 2-Naphthaldehyde | cytosol | 1.1.1.1 | MGYG000315127_13_34550_35692 | -
rxn04908_c0: Trichloroethanol:NAD+ oxidoreductase | H+ + NADH + Chloral hydrate => H2O + NAD + Trichloroethanol | cytosol | 1.1.1.1 | MGYG000315127_13_34550_35692 | -
rxn11809_c0: alcophosphamide:NAD+ oxidoreductase | H+ + NADH + Aldophosphamide <=> NAD + Alcophosphamide | cytosol | 1.1.1.1 | MGYG000315127_13_34550_35692 | -
rxn11834_c0: 2-phenyl-1,3-propanediol monocarbamate:NAD+ oxidoreductase | NAD + 2-Phenyl-1,3-propanediol monocarbamate <=> H+ + NADH + 3-Carbamoyl-2-phenylpropionaldehyde | cytosol | 1.1.1.1 | MGYG000315127_13_34550_35692 | -
rxn11838_c0: 4-hydroxy-5-phenyltetrahydro-1,3-oxazin-2-one:NAD+ oxidoreductase | NAD + 4-Hydroxy-5-phenyltetrahydro-1,3-oxazin-2-one <=> H+ + NADH + 5-Phenyl-1,3-oxazinane-2,4-dione | cytosol | 1.1.1.1 | MGYG000315127_13_34550_35692 | -
rxn14054_c0: trans-3-Chloro-2-propene-1-ol:NAD+ oxidoreductase | NAD + trans-3-Chloro-2-propene-1-ol <=> H+ + NADH + 3-Chloroallyl aldehyde | cytosol | 1.1.1.1 | MGYG000315127_13_34550_35692 | -
rxn14089_c0: cis-3-Chloro-2-propene-1-ol:NAD+ oxidoreductase | NAD + cis-3-Chloro-2-propene-1-ol <=> H+ + NADH + cis-3-Chloroallyl aldehyde | cytosol | 1.1.1.1 | MGYG000315127_13_34550_35692 | -